1952413.0 (lanl/friendlyNets): genome-scale metabolic model of Ruminococcaceae bacterium UBA6392
File 1952413.0.xml in the GitHub repository lanl/friendlyNets.

The model has 793 reactions, 796 metabolites and 560 genes. Metabolites by compartment: cytosol 717, extracellular space 79.
The model file names no subsystems; reactions are grouped by the subsystem or pathway that their identifiers have in BiGG, VMH, KEGG or MetaCyc, so a group may be only a fragment of its pathway.

Subsystems (reactions, genes):
- Reactions with no subsystem: 139, 153
- Transport: 90, 94
- Exchange and demand reactions: 82, 0
- Purine metabolism: 55, 40
- Pyrimidine metabolism: 31, 25
- Fatty acid biosynthesis: 23, 10
- Phenylalanine, tyrosine and tryptophan biosynthesis: 19, 16
- Arginine and proline metabolism: 16, 18
- Pentose and glucuronate interconversions: 16, 16
- Cysteine and methionine metabolism: 14, 13
- Porphyrin and chlorophyll metabolism: 14, 3
- Nicotinate and nicotinamide metabolism: 13, 11
- Glycine, serine and threonine metabolism: 13, 13
- Valine, leucine and isoleucine biosynthesis: 12, 9
- Lysine biosynthesis: 12, 8
- Ubiquinone and other terpenoid-quinone biosynthesis: 12, 4
- Fructose and mannose metabolism: 11, 10
- Glycolysis / Gluconeogenesis: 11, 17
- Terpenoid backbone biosynthesis: 11, 8
- Alanine, aspartate and glutamate metabolism: 10, 13
- Pentose phosphate pathway: 10, 9
- Amino sugar and nucleotide sugar metabolism: 10, 10
- One carbon pool by folate: 9, 10
- Galactose metabolism: 9, 10
- Pantothenate and CoA biosynthesis: 8, 6
- Histidine metabolism: 7, 9
- Peptidoglycan biosynthesis: 6, 5
- Starch and sucrose metabolism: 6, 18
- Propanoate metabolism: 6, 10
- Vitamin B6 metabolism: 6, 5
- biotin biosynthesis I: 6, 4
- Citrate cycle (TCA cycle): 5, 7
- Glycerophospholipid metabolism: 5, 2
- Thiamine metabolism: 5, 4
- Valine, leucine and isoleucine degradation: 4, 2
- Biotin metabolism: 4, 3
- Streptomycin biosynthesis: 3, 5
- Methane metabolism: 3, 3
- Glyoxylate and dicarboxylate metabolism: 3, 4
- Pyruvate metabolism: 3, 5
- Nitrogen metabolism: 3, 3
- Folate biosynthesis: 3, 3
- superpathway of chorismate metabolism: 3, 0
- ubiquinol-8 biosynthesis (eukaryotic): 3, 0
- superpathway of branched chain amino acid biosynthesis: 3, 0
- glycine biosynthesis II: 3, 0
- L-methionine biosynthesis I: 3, 0
- Lysine degradation: 2, 1
- Phenylalanine metabolism: 2, 6
- Sulfur metabolism: 2, 2
- Riboflavin metabolism: 2, 1
- Carbon fixation in photosynthetic organisms: 2, 2
- D-Glutamine and D-glutamate metabolism: 2, 3
- Glutathione metabolism: 2, 2
- molybdenum cofactor biosynthesis: 2, 2
- ATP biosynthesis: 2, 5
- D-Alanine metabolism: 2, 3
- thiazole biosynthesis II (aerobic bacteria): 2, 2
- S-adenosyl-L-methionine cycle I: 1, 1
- (aminomethyl)phosphonate degradation: 1, 1
- Taurine and hypotaurine metabolism: 1, 1
- 2-deoxy-D-glucose 6-phosphate degradation: 1, 1
- L-lysine biosynthesis I: 1, 1
- rubber biosynthesis: 1, 1
- Butanoate metabolism: 1, 2
- aerobic respiration I (cytochrome c): 1, 1
- ophiobolin F biosynthesis: 1, 2
- Inositol phosphate metabolism: 1, 1
- Glycerolipid metabolism: 1, 3
- Aminobenzoate degradation: 1, 1
- Lipopolysaccharide biosynthesis: 1, 1
- 9-decynoate biosynthesis: 1, 1
- sedoheptulose bisphosphate bypass: 1, 2
- superpathway of fucose and rhamnose degradation: 1, 1
- biotin biosynthesis II: 1, 1
- thiazole biosynthesis I (facultative anaerobic bacteria): 1, 1
- methylerythritol phosphate pathway I: 1, 1
- glycogen degradation I: 1, 2
- Tryptophan metabolism: 1, 0
- L-lysine degradation VII: 1, 0
- poly(ribitol phosphate) wall teichoic acid biosynthesis I (B. subtilis): 1, 0
- enterobacterial common antigen biosynthesis: 1, 0
- trehalose biosynthesis I: 1, 0
- pyridoxal 5'-phosphate biosynthesis II: 1, 0
- L-histidine degradation V: 1, 0
- mixed acid fermentation: 1, 0

Biomass reaction biomass: 0.00719528 Siroheme + 0.00719528 Mn2+ + 0.0251172 Phosphatidylglycerol dioctadecanoyl + 0.00309563 Stearoyllipoteichoic acid (n=24), linked, unsubstituted + 0.00309563 Stearoyllipoteichoic acid (n=24), linked, glucose substituted + 0.0251172 phosphatidylethanolamine dioctadecanoyl + 0.00719528 Heme + 0.0251172 Stearoylcardiolipin (B. subtilis) + 0.00309563 Stearoyllipoteichoic acid (n=24), linked, N-acetyl-D-glucosamine + 0.00309563 tcam + 0.00719528 Ca2+ + 0.00309563 Stearoyllipoteichoic acid (n=24), linked, D-alanine substituted + 0.00719528 Cl- + 0.0116907 dGTP + 0.00719528 S-Adenosyl-L-methionine + 0.409331 Glycine + 0.176189 L-Phenylalanine + RNA transcription + Protein biosynthesis + 0.161028 L-Proline + 0.00719528 Calomide + 0.00719528 Tetrahydrofolate + 0.00719528 FAD + 0.0544956 L-Tryptophan + 0.0151845 TTP + 0.0424026 GTP + 0.00309563 glycerol teichoic acid (n=45), linked, unsubstituted + 0.11104 L-Tyrosine + 0.186842 L-Threonine + 0.267561 L-Alanine + 0.00719528 Sulfate + 0.0261242 CTP + 0.261005 L-Glutamine + 41.2914 ATP + 0.00719528 NADP + 0.056954 L-Cysteine + 0.00719528 Fe2+ + 0.00719528 BIOT + 0.193398 L-Arginine + 0.00719528 Putrescine + 0.34746 L-Leucine + 0.00719528 UDP-N-acetylglucosamine + 0.00719528 CoA + 0.00719528 ACP + 0.00719528 Spermidine + 0.148326 L-Aspartate + 0.00719528 TPP + 0.00309563 glycerol teichoic acid (n=45), linked, D-ala substituted + 0.00719528 Mg + 0.00309563 Bactoprenyl diphosphate + 0.00719528 NAD + DNA replication + 0.261005 L-Glutamate + 0.00309563 Peptidoglycan polymer (n subunits) + 0.0151845 dATP + 0.00719528 FMN + 0.00719528 K+ + 0.216753 L-Serine + 0.00719528 GSH + 0.00719528 Zn2+ + 0.00719528 Menaquinone 8 + 0.307716 L-Valine + 0.148326 L-Asparagine + 41.257 H+ + 0.0819482 L-Histidine + 0.113498 L-Methionine + 0.0116907 dCTP + 0.00719528 Riboflavin + 0.270429 L-Isoleucine + 0.0282247 UTP + 0.00719528 5-Methyltetrahydrofolate + 0.00719528 fe3 + 0.323695 L-Lysine + 0.00719528 10-Formyltetrahydrofolate + 0.00309563 glycerol teichoic acid (n=45), linked, glucose substituted + 0.00719528 Ubiquinone-8 + 0.00719528 Co2+ + 0.00719528 Cu2+ + 0.00719528 Pyridoxal phosphate + 0.00719528 2-Demethylmenaquinone 8 => 0.00719528 Cobinamide + 0.00719528 Dimethylbenzimidazole + Biomass + 41.2498 Phosphate + 0.00719528 apo-ACP + 41.257 ADP + 0.0123825 Peptidoglycan polymer (n-1 subunits) + 45.354 H2O + 0.184897 PPi